A KEGG organism pathway
Organism: Paraburkholderia tropica (Prokaryotes > Bacteria > Betaproteobacteria > Paraburkholderia)
The steps and any description are KEGG's general ones. This genome's genes are matched to them by orthology.
Only part of this genome's gene assignments is listed here. (part 10 of 10)

Further reactions
  2-Deoxy-D-ribose 5-phosphate <=> Deoxyribose. 2-Deoxy-D-ribose 5-phosphate + ADP <=> Deoxyribose + ATP (R02750, EC 2.7.1.15). Catalysed by ribokinase: rbsK, G5S35_17015.
  3-Oxoacyl-[acyl-carrier protein] <=> (3R)-3-Hydroxyacyl-[acyl-carrier protein]. (3R)-3-Hydroxyacyl-[acyl-carrier protein] + NADP+ <=> 3-Oxoacyl-[acyl-carrier protein] + NADPH + H+ (R02767, EC 1.1.1.100). Catalysed by 3-oxoacyl-[acyl-carrier protein] reductase: G5S35_03690, G5S35_04585, G5S35_04660, G5S35_09390, fabG, G5S35_15235, G5S35_15240, G5S35_22870, G5S35_26635, G5S35_30575, G5S35_34210.
  (3R)-3-Hydroxyacyl-[acyl-carrier protein] <=> trans-2,3-Dehydroacyl-[acyl-carrier protein]. (3R)-3-Hydroxyacyl-[acyl-carrier protein] <=> trans-2,3-Dehydroacyl-[acyl-carrier protein] + H2O (R10208, EC 4.2.1.59). Catalysed by 3-hydroxyacyl-[acyl-carrier-protein] dehydratase: fabZ.
  UDP-N-acetylmuramoyl-L-alanine <=> UDP-N-acetylmuramoyl-L-alanyl-D-glutamate. ATP + UDP-N-acetylmuramoyl-L-alanine + D-Glutamate <=> ADP + Orthophosphate + UDP-N-acetylmuramoyl-L-alanyl-D-glutamate (R02783, EC 6.3.2.9). Catalysed by UDP-N-acetylmuramoylalanine--D-glutamate ligase: G5S35_12625.
  UDP-N-acetylmuramoyl-L-alanyl-gamma-D-glutamyl-L-lysine <=> UDPMurNAc(oyl-L-Ala-D-gamma-Glu-L-Lys-D-Ala-D-Ala). ATP + UDP-N-acetylmuramoyl-L-alanyl-gamma-D-glutamyl-L-lysine + D-Alanyl-D-alanine <=> ADP + Orthophosphate + UDPMurNAc(oyl-L-Ala-D-gamma-Glu-L-Lys-D-Ala-D-Ala) (R04573, EC 6.3.2.10). Catalysed by UDP-N-acetylmuramoyl-tripeptide--D-alanyl-D-alanine ligase: murF.
  UDPMurNAc(oyl-L-Ala-D-gamma-Glu-L-Lys-D-Ala-D-Ala) <=> MurAc(oyl-L-Ala-D-gamma-Glu-L-Lys-D-Ala-D-Ala)-diphospho-undecaprenol. UDPMurNAc(oyl-L-Ala-D-gamma-Glu-L-Lys-D-Ala-D-Ala) + di-trans,poly-cis-Undecaprenyl phosphate <=> UMP + MurAc(oyl-L-Ala-D-gamma-Glu-L-Lys-D-Ala-D-Ala)-diphospho-undecaprenol (R05629, EC 2.7.8.13). Catalysed by phospho-N-acetylmuramoyl-pentapeptide-transferase: G5S35_12630.
  MurAc(oyl-L-Ala-D-gamma-Glu-L-Lys-D-Ala-D-Ala)-diphospho-undecaprenol <=> Undecaprenyl-diphospho-N-acetylmuramoyl-(N-acetylglucosamine)-L-alanyl-gamma-D-glutamyl-L-lysyl-D-alanyl-D-alanine. MurAc(oyl-L-Ala-D-gamma-Glu-L-Lys-D-Ala-D-Ala)-diphospho-undecaprenol + UDP-N-acetyl-alpha-D-glucosamine <=> Undecaprenyl-diphospho-N-acetylmuramoyl-(N-acetylglucosamine)-L-alanyl-gamma-D-glutamyl-L-lysyl-D-alanyl-D-alanine + UDP (R05662, EC 2.4.1.227). Catalysed by UDP-N-acetylglucosamine--N-acetylmuramyl-(pentapeptide) pyrophosphoryl-undecaprenol N-acetylglucosamine transferase: murG.
  XTP <=> Xanthosine 5'-phosphate. XTP + H2O <=> Xanthosine 5'-phosphate + Diphosphate (R02720, EC 3.6.1.66). Catalysed by XTP/dITP diphosphohydrolase: rdgB.
  D-Sorbitol <=> L-Sorbose. D-Sorbitol + FAD <=> FADH2 + L-Sorbose (R02925, EC 1.1.99.21). Catalysed by D-sorbitol/glycerol dehydrogenase (acceptor) large subunit: G5S35_11685.
  Pantetheine <=> Pantetheine 4'-phosphate. ATP + Pantetheine <=> ADP + Pantetheine 4'-phosphate (R02971, EC 2.7.1.33). Catalysed by type III pantothenate kinase: G5S35_00925.
  3-Mercaptolactate <=> Mercaptopyruvate. 3-Mercaptolactate + NAD+ <=> Mercaptopyruvate + NADH + H+ (R03104, EC 1.1.1.27). Catalysed by L-lactate dehydrogenase: G5S35_18435.
  UDP-N-acetylmuramoyl-L-alanine <=> UDP-N-acetylmuramate. ATP + UDP-N-acetylmuramate + L-Alanine <=> ADP + Orthophosphate + UDP-N-acetylmuramoyl-L-alanine (R03193, EC 6.3.2.8). Catalysed by UDP-N-acetylmuramate--alanine ligase: G5S35_12610.
  4-Trimethylammoniobutanal <=> 4-Trimethylammoniobutanoate. 4-Trimethylammoniobutanal + NAD+ + H2O <=> 4-Trimethylammoniobutanoate + NADH + H+ (R03283, EC 1.2.1.3). Catalysed by aldehyde dehydrogenase (NAD+): G5S35_03695, G5S35_06780, G5S35_24120, G5S35_26025, G5S35_27620, G5S35_28165, G5S35_29100, G5S35_37615.
  2-Carboxy-2,5-dihydro-5-oxofuran-2-acetate <=> 3-Carboxy-cis,cis-muconate (R03307, EC 5.5.1.2). Catalysed by 3-carboxy-cis,cis-muconate cycloisomerase: G5S35_16285.
  3-Carboxy-cis,cis-muconate <=> 3,4-Dihydroxybenzoate. 3,4-Dihydroxybenzoate + Oxygen <=> 3-Carboxy-cis,cis-muconate (R01631, EC 1.13.11.3). Catalysed by protocatechuate 3,4-dioxygenase, alpha subunit: pcaG (G5S35_17410); protocatechuate 3,4-dioxygenase, beta subunit: pcaH (G5S35_17405).
  3-(2,3-Dihydroxyphenyl)propanoate <=> 2-Hydroxy-6-oxonona-2,4-diene-1,9-dioate. 3-(2,3-Dihydroxyphenyl)propanoate + Oxygen <=> 2-Hydroxy-6-oxonona-2,4-diene-1,9-dioate (R04376, EC 1.13.11.16). Catalysed by 2,3-dihydroxyphenylpropionate 1,2-dioxygenase: G5S35_21475.
  2-Carboxy-2,5-dihydro-5-oxofuran-2-acetate <=> 2-Oxo-2,3-dihydrofuran-5-acetate. 2-Carboxy-2,5-dihydro-5-oxofuran-2-acetate <=> 2-Oxo-2,3-dihydrofuran-5-acetate + CO2 (R03470, EC 4.1.1.44). Catalysed by 4-carboxymuconolactone decarboxylase: G5S35_15430, pcaC (G5S35_16275), G5S35_18080, G5S35_28055, G5S35_32130, G5S35_35255, G5S35_38675.
  3'-AMP <=> Adenosine. 3'-AMP + H2O <=> Adenosine + Orthophosphate (R01562, EC 3.1.3.6). Catalysed by 5'/3'-nucleotidase: surE.
  3'-UMP <=> Uridine. 3'-UMP + H2O <=> Uridine + Orthophosphate (R01877, EC 3.1.3.6). Catalysed by 5'/3'-nucleotidase: surE.
  Carbamate <=> Carbamoyl phosphate. ATP + Carbamate <=> ADP + Carbamoyl phosphate (R01395, EC 2.7.2.2, 6.3.5.5). Catalysed by carbamate kinase: arcC; carbamoyl-phosphate synthase large subunit: carB; carbamoyl-phosphate synthase small subunit: carA.
  L-Selenocysteine <=> L-Alanine + Hydrogen selenide. L-Selenocysteine + Reduced acceptor <=> Hydrogen selenide + L-Alanine + Acceptor (R03599, EC 4.4.1.16). Catalysed by cysteine desulfurase / selenocysteine lyase: G5S35_28385.
  Hydrogen selenide <=> Selenophosphoric acid. ATP + Hydrogen selenide + H2O <=> AMP + Selenophosphoric acid + Orthophosphate (R03595, EC 2.7.9.3). Catalysed by selenide, water dikinase: selD (G5S35_20015).
  Selenophosphoric acid <=> L-Selenocysteinyl-tRNA(Sec). L-Seryl-tRNA(Sec) + Selenophosphoric acid <=> L-Selenocysteinyl-tRNA(Sec) + Orthophosphate (R08219, EC 2.9.1.1). Catalysed by L-seryl-tRNA(Ser) seleniumtransferase: G5S35_18365.
  Glutaminyl-tRNA <=> L-Glutamine. ATP + L-Glutamine + tRNA(Gln) <=> AMP + Diphosphate + Glutaminyl-tRNA (R03652, EC 6.1.1.18). Catalysed by glutaminyl-tRNA synthetase: G5S35_05110.
  Aminoacetone <=> Methylglyoxal. Aminoacetone + H2O + Oxygen <=> Methylglyoxal + Ammonia + Hydrogen peroxide (R02529, EC 1.4.3.21). Catalysed by primary-amine oxidase: G5S35_09375.
  Phylloquinone <=> Phylloquinol. Phylloquinone + NADH + H+ <=> Phylloquinol + NAD+ (R03816, EC 1.6.5.2). Catalysed by NAD(P)H dehydrogenase (quinone): G5S35_16605, G5S35_32090; NAD(P)H dehydrogenase (quinone): wrbA, G5S35_13630; NAD(P)H dehydrogenase (quinone): G5S35_25980.
  Glutaminyl-tRNA <=> L-Glutamyl-tRNA(Gln). Glutaminyl-tRNA + L-Glutamate + Orthophosphate + ADP <=> L-Glutamyl-tRNA(Gln) + L-Glutamine + ATP + H2O (R03905, EC 6.3.5.7). Catalysed by aspartyl-tRNA(Asn)/glutamyl-tRNA(Gln) amidotransferase subunit A: gatA (G5S35_00225), G5S35_10595, G5S35_15220, G5S35_31155; aspartyl-tRNA(Asn)/glutamyl-tRNA(Gln) amidotransferase subunit B: gatB (G5S35_00230); aspartyl-tRNA(Asn)/glutamyl-tRNA(Gln) amidotransferase subunit C: gatC (G5S35_00220).
  3'-CMP <=> Cytidine. 3'-CMP + H2O <=> Cytidine + Orthophosphate (R02370, EC 3.1.3.6). Catalysed by 5'/3'-nucleotidase: surE.
  3-Hydroxyisovaleryl-CoA <=> 3-Methylcrotonyl-CoA. 3-Hydroxyisovaleryl-CoA <=> 3-Methylcrotonyl-CoA + H2O (R04137, EC 4.2.1.17). Catalysed by enoyl-CoA hydratase: G5S35_12715.
  2-Aminoethylphosphonate <=> Phosphonoacetaldehyde. 2-Aminoethylphosphonate + Pyruvate <=> Phosphonoacetaldehyde + L-Alanine (R04152, EC 2.6.1.37). Catalysed by 2-aminoethylphosphonate-pyruvate transaminase: G5S35_07175, G5S35_19390.
  (2S,3S)-3-Hydroxy-2-methylbutanoyl-CoA <=> 2-Methylbut-2-enoyl-CoA. (2S,3S)-3-Hydroxy-2-methylbutanoyl-CoA <=> 2-Methylbut-2-enoyl-CoA + H2O (R04204, EC 4.2.1.17). Catalysed by enoyl-CoA hydratase: G5S35_12715.
  2-Methylbut-2-enoyl-CoA <=> (S)-2-Methylbutanoyl-CoA. (S)-2-Methylbutanoyl-CoA + Acceptor <=> 2-Methylbut-2-enoyl-CoA + Reduced acceptor (R03172, EC 1.3.8.7). Catalysed by acyl-CoA dehydrogenase: G5S35_04945, G5S35_15775, G5S35_21145, G5S35_24650, G5S35_27050, G5S35_31165, G5S35_33005, G5S35_34815.
  (1E)-4-Oxobut-1-ene-1,2,4-tricarboxylate <=> (1E,3E)-4-Hydroxybuta-1,3-diene-1,2,4-tricarboxylate (R07839, EC 5.3.2.8). Catalysed by 4-oxalomesaconate tautomerase: G5S35_33695.
  4-Hydroxyphenylethanol <=> 4-Hydroxyphenylacetaldehyde. 4-Hydroxyphenylethanol + NAD+ <=> 4-Hydroxyphenylacetaldehyde + NADH + H+ (R04304, EC 1.1.1.90). Catalysed by aryl-alcohol dehydrogenase: G5S35_15895.
  O-1-Alk-1-enyl-2-acyl-sn-glycero-3-phosphoethanolamine <=> 1-Alkenyl-2-acylglycerol. O-1-Alk-1-enyl-2-acyl-sn-glycero-3-phosphoethanolamine + H2O <=> 1-Alkenyl-2-acylglycerol + Ethanolamine phosphate (R07381, EC 3.1.4.3). Catalysed by phospholipase C: G5S35_14975, G5S35_16185, G5S35_23160, G5S35_26965, G5S35_27260, G5S35_27815, G5S35_34940.
  O-1-Alk-1-enyl-2-acyl-sn-glycero-3-phosphoethanolamine <=> 2-Acyl-1-(1-alkenyl)-sn-glycero-3-phosphate. O-1-Alk-1-enyl-2-acyl-sn-glycero-3-phosphoethanolamine + H2O <=> 2-Acyl-1-(1-alkenyl)-sn-glycero-3-phosphate + Ethanolamine (R07385, EC 3.1.4.4). Catalysed by phospholipase D1/2: G5S35_27530.
  4-Carboxy-4-hydroxy-2-oxoadipate <=> (1E)-4-Oxobut-1-ene-1,2,4-tricarboxylate. 4-Carboxy-4-hydroxy-2-oxoadipate <=> (1E)-4-Oxobut-1-ene-1,2,4-tricarboxylate + H2O (R04478, EC 4.2.1.83). Catalysed by 4-oxalmesaconate hydratase: G5S35_26875, G5S35_28070, G5S35_33210.
  3-(3-Hydroxyphenyl)propanoic acid <=> 3-(2,3-Dihydroxyphenyl)propanoate. 3-(3-Hydroxyphenyl)propanoic acid + Oxygen + NADH + H+ <=> 3-(2,3-Dihydroxyphenyl)propanoate + H2O + NAD+ (R06786, EC 1.14.13.127). Catalysed by 3-(3-hydroxy-phenyl)propionate hydroxylase: G5S35_17310, G5S35_20455, G5S35_21470.
  Phenylpropanoate <=> cis-3-(Carboxy-ethyl)-3,5-cyclo-hexadiene-1,2-diol. Phenylpropanoate + Oxygen + NADH + H+ <=> cis-3-(Carboxy-ethyl)-3,5-cyclo-hexadiene-1,2-diol + NAD+ (R06782, EC 1.14.12.19). Catalysed by 3-phenylpropionate/trans-cinnamate dioxygenase ferredoxin reductase component: G5S35_14885, G5S35_28465, G5S35_32825; 3-phenylpropionate/trans-cinnamate dioxygenase ferredoxin component: G5S35_24715, G5S35_32885.
  5-Hydroxyindoleacetaldehyde <=> 5-Hydroxyindoleacetate. 5-Hydroxyindoleacetaldehyde + NAD+ + H2O <=> 5-Hydroxyindoleacetate + H+ + NADH (R04903, EC 1.2.1.3). Catalysed by aldehyde dehydrogenase (NAD+): G5S35_03695, G5S35_06780, G5S35_24120, G5S35_26025, G5S35_27620, G5S35_28165, G5S35_29100, G5S35_37615.
  L-Selenocystathionine <=> Selenohomocysteine. L-Selenocystathionine + H2O <=> Selenohomocysteine + Ammonia + Pyruvate (R04941, EC 4.4.1.13). Catalysed by cysteine-S-conjugate beta-lyase: G5S35_07580.
  Selenohomocysteine <=> L-Selenomethionine. Selenohomocysteine + 5-Methyltetrahydropteroyltri-L-glutamate <=> L-Selenomethionine + Tetrahydropteroyltri-L-glutamate (R09365, EC 2.1.1.13, 2.1.1.14). Catalysed by 5-methyltetrahydrofolate--homocysteine methyltransferase: metH, G5S35_00860; 5-methyltetrahydropteroyltriglutamate--homocysteine methyltransferase: G5S35_22960, metE.
  L-Selenomethionine <=> Selenomethionyl-tRNA(Met). ATP + L-Selenomethionine + tRNA(Met) <=> AMP + Diphosphate + Selenomethionyl-tRNA(Met) (R04773, EC 6.1.1.10). Catalysed by methionyl-tRNA synthetase: metG (G5S35_03600), G5S35_37455.
  Guanosine 3'-phosphate <=> Guanosine. Guanosine 3'-phosphate + H2O <=> Guanosine + Orthophosphate (R02148, EC 3.1.3.6). Catalysed by 5'/3'-nucleotidase: surE.
  trans-3-Chloroacrylic acid <=> trans-3-Chloroallyl aldehyde. trans-3-Chloroallyl aldehyde + H2O <=> trans-3-Chloroacrylic acid + 2 H+ (R05237, EC 1.2.1.3). Catalysed by aldehyde dehydrogenase (NAD+): G5S35_03695, G5S35_06780, G5S35_24120, G5S35_26025, G5S35_27620, G5S35_28165, G5S35_29100, G5S35_37615.
  trans-3-Chloroallyl aldehyde <=> trans-3-Chloro-2-propene-1-ol. trans-3-Chloro-2-propene-1-ol + NAD+ <=> trans-3-Chloroallyl aldehyde + NADH + H+ (R05233, EC 1.1.1.1). Catalysed by S-(hydroxymethyl)glutathione dehydrogenase / alcohol dehydrogenase: G5S35_27515; acetaldehyde dehydrogenase / alcohol dehydrogenase: adhE; alcohol dehydrogenase, propanol-preferring: G5S35_15010, G5S35_15530, adhP.
  cis-3-Chloroacrylic acid <=> cis-3-Chloroallyl aldehyde. cis-3-Chloroallyl aldehyde + H2O <=> cis-3-Chloroacrylic acid + 2 H+ (R05238, EC 1.2.1.3). Catalysed by aldehyde dehydrogenase (NAD+): G5S35_03695, G5S35_06780, G5S35_24120, G5S35_26025, G5S35_27620, G5S35_28165, G5S35_29100, G5S35_37615.
  cis-3-Chloroallyl aldehyde <=> cis-3-Chloro-2-propene-1-ol. cis-3-Chloro-2-propene-1-ol + NAD+ <=> cis-3-Chloroallyl aldehyde + NADH + H+ (R05234, EC 1.1.1.1). Catalysed by S-(hydroxymethyl)glutathione dehydrogenase / alcohol dehydrogenase: G5S35_27515; acetaldehyde dehydrogenase / alcohol dehydrogenase: adhE; alcohol dehydrogenase, propanol-preferring: G5S35_15010, G5S35_15530, adhP.
  Chloroacetic acid <=> Chloroacetaldehyde. Chloroacetaldehyde + NAD+ + H2O <=> Chloroacetic acid + NADH + H+ (R05286, EC 1.2.1.3). Catalysed by aldehyde dehydrogenase (NAD+): G5S35_03695, G5S35_06780, G5S35_24120, G5S35_26025, G5S35_27620, G5S35_28165, G5S35_29100, G5S35_37615.
  Chloroacetic acid <=> Glycolate. Chloroacetic acid + H2O <=> Glycolate + Hydrochloric acid (R05287, EC 3.8.1.2). Catalysed by 2-haloacid dehalogenase: G5S35_06325, G5S35_37605.
  2-Chloromaleylacetate <=> 2-Maleylacetate. 2-Chloromaleylacetate + NADH <=> 2-Maleylacetate + NAD+ + Cl- (R05355, EC 1.3.1.32). Catalysed by maleylacetate reductase: G5S35_15150.
  cis-2-Chloro-4-carboxymethylenebut-2-en-1,4-olide <=> 2-Chloromaleylacetate. cis-2-Chloro-4-carboxymethylenebut-2-en-1,4-olide + H2O <=> 2-Chloromaleylacetate (R05511, EC 3.1.1.45). Catalysed by carboxymethylenebutenolidase: G5S35_00520, G5S35_20660, G5S35_22520, G5S35_36715.
  D-Arabitol <=> D-Xylulose. D-Arabitol + NAD+ <=> D-Xylulose + NADH + H+ (R05604, EC 1.1.1.11). Catalysed by D-arabinitol 4-dehydrogenase: G5S35_11640.
  Cobalt-precorrin 3 <=> Cobalt-precorrin 4. Cobalt-precorrin 3 + S-Adenosyl-L-methionine <=> Cobalt-precorrin 4 + S-Adenosyl-L-homocysteine (R05809, EC 2.1.1.131). Catalysed by cobalt-precorrin 5A hydrolase / cobalt-factor III methyltransferase / precorrin-3B C17-methyltransferase: cobJ.
  L-Allothreonine <=> Glycine. L-Allothreonine <=> Glycine + Acetaldehyde (R06171, EC 4.1.2.48). Catalysed by threonine aldolase: G5S35_18090, ltaE, G5S35_38055.
  (R,R)-Tartaric acid <=> 2-Hydroxy-3-oxosuccinate. (R,R)-Tartaric acid + NAD+ <=> 2-Hydroxy-3-oxosuccinate + NADH + H+ (R06180, EC 1.1.1.93). Catalysed by tartrate dehydrogenase/decarboxylase / D-malate dehydrogenase: G5S35_24065.
  (R)-Lipoate <=> Lipoyl-AMP. ATP + (R)-Lipoate <=> Diphosphate + Lipoyl-AMP (R07770, EC 6.3.1.20). Catalysed by lipoate---protein ligase: G5S35_09260.
  2-Fluorobenzoate <=> 2-Fluorocyclohexadiene-cis,cis-1,2-diol-1-carboxylate. 2-Fluorobenzoate + NADH + H+ + Oxygen <=> 2-Fluorocyclohexadiene-cis,cis-1,2-diol-1-carboxylate + NAD+ (R08100, EC 1.14.12.10). Catalysed by benzoate/toluate 1,2-dioxygenase subunit alpha: G5S35_36195; benzoate/toluate 1,2-dioxygenase subunit beta: benB; benzoate/toluate 1,2-dioxygenase reductase component: G5S35_36185.
  3-Fluorobenzoate <=> 5-Fluorocyclohexadiene-cis,cis-1,2-diol-1-carboxylate. 3-Fluorobenzoate + NADH + H+ + Oxygen <=> 5-Fluorocyclohexadiene-cis,cis-1,2-diol-1-carboxylate + NAD+ (R08109, EC 1.14.12.10). Catalysed by benzoate/toluate 1,2-dioxygenase subunit alpha: G5S35_36195; benzoate/toluate 1,2-dioxygenase subunit beta: benB; benzoate/toluate 1,2-dioxygenase reductase component: G5S35_36185.
  5-Fluorocyclohexadiene-cis,cis-1,2-diol-1-carboxylate <=> 4-Fluorocatechol. 5-Fluorocyclohexadiene-cis,cis-1,2-diol-1-carboxylate + NAD+ <=> 4-Fluorocatechol + NADH + CO2 + H+ (R08112, EC 1.3.1.25). Catalysed by dihydroxycyclohexadiene carboxylate dehydrogenase: G5S35_36180.
  4-Fluorocatechol <=> 3-Fluoro-cis,cis-muconate. 4-Fluorocatechol + Oxygen <=> 3-Fluoro-cis,cis-muconate (R08115, EC 1.13.11.1). Catalysed by catechol 1,2-dioxygenase: catA.
  3-Fluoro-cis,cis-muconate <=> 4-Fluoromuconolactone (R08116, EC 5.5.1.1). Catalysed by muconate cycloisomerase: G5S35_36210.
  4-Fluoromuconolactone <=> 2-Maleylacetate. 4-Fluoromuconolactone + H2O <=> 2-Maleylacetate + Hydrofluoric acid (R08121, EC 3.1.1.45). Catalysed by carboxymethylenebutenolidase: G5S35_00520, G5S35_20660, G5S35_22520, G5S35_36715.
  4-Fluorobenzoate <=> 4-Fluorocyclohexadiene-cis,cis-1,2-diol-1-carboxylate. 4-Fluorobenzoate + NADH + H+ + Oxygen <=> 4-Fluorocyclohexadiene-cis,cis-1,2-diol-1-carboxylate + NAD+ (R08110, EC 1.14.12.10). Catalysed by benzoate/toluate 1,2-dioxygenase subunit alpha: G5S35_36195; benzoate/toluate 1,2-dioxygenase subunit beta: benB; benzoate/toluate 1,2-dioxygenase reductase component: G5S35_36185.
  4-Fluorocyclohexadiene-cis,cis-1,2-diol-1-carboxylate <=> 4-Fluorocatechol. 4-Fluorocyclohexadiene-cis,cis-1,2-diol-1-carboxylate + NAD+ <=> 4-Fluorocatechol + NADH + CO2 + H+ (R08113, EC 1.3.1.25). Catalysed by dihydroxycyclohexadiene carboxylate dehydrogenase: G5S35_36180.
  Ethanol <=> Acetaldehyde. Ethanol + Ubiquinone <=> Acetaldehyde + Ubiquinol (R09479, EC 1.1.5.5). Catalysed by alcohol dehydrogenase (quinone), cytochrome c subunit: G5S35_18005, G5S35_18630.
  FADH2 <=> FAD. FADH2 + NAD+ <=> FAD + NADH + H+ (R09748, EC 1.5.1.36). Catalysed by flavin-dependent trigonelline monooxygenase, reductase component: G5S35_25775, G5S35_25835.
  1D-chiro-Inositol <=> 1-Keto-D-chiro-inositol. 1D-chiro-Inositol + NAD+ <=> 1-Keto-D-chiro-inositol + NADH + H+ (R09951, EC 1.1.1.369). Catalysed by myo-inositol 2-dehydrogenase / D-chiro-inositol 1-dehydrogenase: iolG, G5S35_05235.
  scyllo-Inositol <=> 2,4,6/3,5-Pentahydroxycyclohexanone. scyllo-Inositol + NADP+ <=> 2,4,6/3,5-Pentahydroxycyclohexanone + NADPH + H+ (R09954, EC 1.1.1.-). Catalysed by scyllo-inositol 2-dehydrogenase (NADP+): G5S35_08490.
  Linamarin <=> Acetone cyanohydrin. Linamarin + H2O <=> Acetone cyanohydrin + beta-D-Glucose (R10040, EC 3.2.1.21). Catalysed by beta-glucosidase: G5S35_07060.
  2-Dehydro-3-deoxy-L-fuconate <=> 2,4-Diketo-3-deoxy-L-fuconate. 2-Dehydro-3-deoxy-L-fuconate + NAD+ <=> 2,4-Diketo-3-deoxy-L-fuconate + NADH + H+ (R10690, EC 1.1.1.434). Catalysed by 2-dehydro-3-deoxy-L-fuconate 4-dehydrogenase: G5S35_21645.
  Propan-2-ol <=> Acetone. Propan-2-ol + NAD+ <=> Acetone + NADH + H+ (R10703, EC 1.1.1.-). Catalysed by alcohol dehydrogenase: G5S35_19440.
  Propane-1,2-diol <=> Hydroxyacetone. Propane-1,2-diol + NAD+ <=> Hydroxyacetone + NADH + H+ (R10717, EC 1.1.1.6). Catalysed by glycerol dehydrogenase: G5S35_25275, G5S35_34215.
  L-Rhamnose <=> L-Rhamnono-1,4-lactone. L-Rhamnose + NADP+ <=> L-Rhamnono-1,4-lactone + NADPH + H+ (R10788, EC 1.1.1.377, 1.1.1.378). Catalysed by L-rhamnose 1-dehydrogenase: G5S35_23015.
  L-Allothreonine <=> L-2-Amino-3-oxobutanoic acid. L-Allothreonine + NADP+ <=> L-2-Amino-3-oxobutanoic acid + NADPH + H+ (R10851, EC 1.1.1.381). Catalysed by 3-hydroxy acid dehydrogenase / malonic semialdehyde reductase: ydfG, G5S35_28390.
  (S)-2-Aminobutanoate <=> 2-Oxobutanoate. (S)-2-Aminobutanoate + 2-Oxoglutarate <=> 2-Oxobutanoate + L-Glutamate (R10991, EC 2.6.1.42). Catalysed by branched-chain amino acid aminotransferase: G5S35_28795.
  (S)-2-Aminobutanoate <=> gamma-L-Glutamyl-L-2-aminobutyrate. ATP + L-Glutamate + (S)-2-Aminobutanoate <=> ADP + Orthophosphate + gamma-L-Glutamyl-L-2-aminobutyrate (R10993, EC 6.3.2.2). Catalysed by glutamate---cysteine ligase: gshA, G5S35_14710.
  gamma-L-Glutamyl-L-2-aminobutyrate <=> Ophthalmate. ATP + gamma-L-Glutamyl-L-2-aminobutyrate + Glycine <=> ADP + Orthophosphate + Ophthalmate (R10994, EC 6.3.2.3). Catalysed by glutathione synthase: gshB.
  L-Rhamnose <=> L-Rhamnono-1,4-lactone. L-Rhamnose + NAD+ <=> L-Rhamnono-1,4-lactone + NADH + H+ (R10995, EC 1.1.1.378). Catalysed by L-rhamnose 1-dehydrogenase: G5S35_23015.
  (R)-Lipoate <=> Enzyme N6-(lipoyl)lysine. ATP + (R)-Lipoate + [Lipoyl-carrier protein]-L-lysine <=> Protein N6-(lipoyl)lysine + AMP + Diphosphate (R11143, EC 6.3.1.20). Catalysed by lipoate---protein ligase: G5S35_09260.
  Oxamate <=> Oxalate. Oxamate + H2O <=> Oxalate + Ammonia (R11617, EC 3.5.1.126). Catalysed by oxamate amidohydrolase: G5S35_30155, G5S35_36305.
  H. pylori KDO2-lipid IVA <=> Stearoyl-KDO2-lipid IVA. Octadecanoyl-[acyl-carrier protein] + H. pylori KDO2-lipid IVA <=> Stearoyl-KDO2-lipid IVA + Acyl-carrier protein (R12193, EC 2.3.1.-). Catalysed by Kdo2-lipid IVA lauroyltransferase/acyltransferase: G5S35_00345.
  (R)-Lipoate <=> Lipoylprotein. ATP + (R)-Lipoate + Glycine cleavage system H <=> Lipoylprotein + AMP + Diphosphate (R12433, EC 6.3.1.20). Catalysed by lipoate---protein ligase: G5S35_09260.
  Dihydrolipoate <=> Dihydrolipoyl-AMP. ATP + Dihydrolipoate <=> Dihydrolipoyl-AMP + Diphosphate (R12434). Catalysed by lipoate---protein ligase: G5S35_09260.
  Daidzin <=> Daidzein. Daidzin + H2O <=> Daidzein + beta-D-Glucose (R13051, EC 3.2.1.21). Catalysed by beta-glucosidase: G5S35_07060.
  D-Cysteate <=> Pyruvate. D-Cysteate + H2O <=> Pyruvate + HSO3- + Ammonia (R13759). Catalysed by L-cysteate sulfo-lyase: G5S35_24805.
  Acyl-[acyl-carrier protein] + Malonyl-[acyl-carrier protein] <=> 3-Oxoacyl-[acyl-carrier protein] + CO2 + Acyl-carrier protein (R02768, EC 2.3.1.179, 2.3.1.41). Catalysed by 3-oxoacyl-[acyl-carrier-protein] synthase I: G5S35_25865, G5S35_25885, G5S35_32015; 3-oxoacyl-[acyl-carrier-protein] synthase II: fabF, G5S35_25870.

Other genes on the map
  petA (G5S35_12965): ubiquinol-cytochrome c reductase iron-sulfur subunit [K00411; EC 7.1.1.8]
  G5S35_12960: ubiquinol-cytochrome c reductase cytochrome b subunit [K00412]
  G5S35_12955: ubiquinol-cytochrome c reductase cytochrome c1 subunit [K00413]
  cydX (G5S35_01385): cytochrome bd-I oxidase subunit CydX [K00424; EC 7.1.1.7]
  atpB (G5S35_14435): F0F1 ATP synthase subunit A [K02108]
  G5S35_14425: F-type H+-transporting ATPase subunit b [K02109]
  atpE (G5S35_14430): F0F1 ATP synthase subunit C [K02110]
  G5S35_14415: F-type H+/Na+-transporting ATPase subunit alpha [K02111; EC 7.1.2.2, 7.2.2.1]
  atpD (G5S35_14405): F0F1 ATP synthase subunit beta [K02112; EC 7.1.2.2, 7.2.2.1]
  G5S35_14420: F-type H+-transporting ATPase subunit delta [K02113]
  G5S35_14400: F-type H+-transporting ATPase subunit epsilon [K02114]
  atpG (G5S35_14410): F0F1 ATP synthase subunit gamma [K02115]
  G5S35_01300: cytochrome c oxidase assembly protein subunit 11 [K02258]
  ctaD (G5S35_01290): cytochrome c oxidase subunit I [K02274; EC 7.1.1.9]
  G5S35_16130: cytochrome c oxidase subunit I [K02274; EC 7.1.1.9]
  coxB (G5S35_01285): cytochrome c oxidase subunit II [K02275; EC 7.1.1.9]
  G5S35_07965: cytochrome c oxidase subunit II [K02275; EC 7.1.1.9]
  G5S35_16125: cytochrome c oxidase subunit II [K02275; EC 7.1.1.9]
  G5S35_01310: cytochrome c oxidase subunit III [K02276; EC 7.1.1.9]
  cyoC (G5S35_15875): cytochrome o ubiquinol oxidase subunit III [K02299]
  cyoC (G5S35_17815): cytochrome o ubiquinol oxidase subunit III [K02299]
  cyoD (G5S35_15880): cytochrome o ubiquinol oxidase subunit IV [K02300]
  cyoD (G5S35_17810): cytochrome o ubiquinol oxidase subunit IV [K02300]
  waaC (G5S35_03235): lipopolysaccharide heptosyltransferase I [K02841; EC 2.4.99.23]
  waaC (G5S35_10775): lipopolysaccharide heptosyltransferase I [K02841; EC 2.4.99.23]
  waaF (G5S35_11885): lipopolysaccharide heptosyltransferase II [K02843; EC 2.4.99.24]
  G5S35_04410: O-antigen ligase [K02847; EC 2.4.99.26]
  G5S35_12645: cell division protein FtsI (penicillin-binding protein 3) [K03587; EC 3.4.16.4]
  G5S35_19410: cell division protein FtsI (penicillin-binding protein 3) [K03587; EC 3.4.16.4]
  G5S35_38155: cell division protein FtsI (penicillin-binding protein 3) [K03587; EC 3.4.16.4]
  mtgA (G5S35_12355): monofunctional biosynthetic peptidoglycan transglycosylase [K03814; EC 2.4.99.28]
  G5S35_22515: NADH:quinone reductase (non-electrogenic) [K03885; EC 1.6.5.9]
  G5S35_23145: NADH:quinone reductase (non-electrogenic) [K03885; EC 1.6.5.9]
  G5S35_27070: NADH:quinone reductase (non-electrogenic) [K03885; EC 1.6.5.9]
  G5S35_06855: penicillin-binding protein 1A [K05366; EC 2.4.99.28, 3.4.16.4]
  G5S35_13210: penicillin-binding protein 1A [K05366; EC 2.4.99.28, 3.4.16.4]
  G5S35_21715: penicillin-binding protein 1A [K05366; EC 2.4.99.28, 3.4.16.4]
  mrdA (G5S35_00200): penicillin-binding protein 2 [K05515; EC 3.4.16.4]
  G5S35_00970: serine-type D-Ala-D-Ala carboxypeptidase (penicillin-binding protein 5/6) [K07258; EC 3.4.16.4]
  G5S35_38145: serine-type D-Ala-D-Ala carboxypeptidase (penicillin-binding protein 5/6) [K07258; EC 3.4.16.4]
  dacB (G5S35_11815): D-alanyl-D-alanine carboxypeptidase/D-alanyl-D-alanine-endopeptidase [K07259; EC 3.4.16.4, 3.4.21.-]
  G5S35_00595: cytochrome c [K08738]
  G5S35_03435: cytochrome c [K08738]
  G5S35_16685: cytochrome c [K08738]
  G5S35_21825: 2-(all-trans-polyprenyl)phenol 6-hydroxylase (prephenate) accessory factor UbiT [K24843]
  G5S35_30255: 2-(all-trans-polyprenyl)phenol 6-hydroxylase (prephenate) accessory factor UbiT [K24843]

This pathway is Metabolic pathways - Paraburkholderia tropica.
KEGG pathway ptro01100

Modules complete in this genome
  Valine/isoleucine biosynthesis, pyruvate => valine / 2-oxobutanoate => isoleucine (M00019)
  Serine biosynthesis, glycerate-3P => serine (M00020)
  Shikimate pathway, phosphoenolpyruvate + erythrose-4P => chorismate (M00022)
  Tryptophan biosynthesis, chorismate => tryptophan (M00023)
  Phenylalanine biosynthesis, chorismate => phenylpyruvate => phenylalanine (M00024)
  Tyrosine biosynthesis, chorismate => HPP => tyrosine (M00025)
  Tetrahydrofolate biosynthesis, GTP => THF (M00126)
  Histidine biosynthesis, PRPP => histidine (M00026)
  Ornithine biosynthesis, glutamate => ornithine (M00028)
  Pyrimidine degradation, uracil => beta-alanine, thymine => 3-aminoisobutanoate (M00046)
  De novo purine biosynthesis, PRPP + glutamine => IMP (M00048)
  Adenine ribonucleotide biosynthesis, IMP => ADP,ATP (M00049)
  Guanine ribonucleotide biosynthesis, IMP => GDP,GTP (M00050)
  Pyrimidine ribonucleotide biosynthesis, UMP => UDP/UTP,CDP/CTP (M00052)
  Deoxyribonucleotide biosynthesis, ADP/GDP/CDP/UDP => dATP/dGTP/dCTP/dUTP (M00053)
  beta-Oxidation, acyl-CoA synthesis (M00086)
  CMP-KDO biosynthesis, ribulose-5P => CMP-KDO (M00063)
  ADP-LDmanHep biosynthesis, sedoheptulose-7P => ADP-LDmanHep (M00064)
  Cytochrome bd ubiquinol oxidase (M00153)
  Tyrosine degradation, tyrosine => homogentisate (M00044)
  Histidine degradation, histidine => N-formiminoglutamate => glutamate (M00045)
  NADH:quinone oxidoreductase, prokaryotes (M00144)
  Succinate dehydrogenase, prokaryotes (M00149)
  Citrate cycle, first carbon oxidation, oxaloacetate => 2-oxoglutarate (M00010)
  Citrate cycle, second carbon oxidation, 2-oxoglutarate => oxaloacetate (M00011)
  Glyoxylate cycle (M00012)
  Glycolysis, core module involving three-carbon compounds (M00002)
  Gluconeogenesis, oxaloacetate => fructose-6P (M00003)
  Pentose phosphate pathway (Pentose phosphate cycle) (M00004)
  PRPP biosynthesis, ribose-5P => PRPP (M00005)
  Pentose phosphate pathway, oxidative phase, glucose-6P => ribulose-5P (M00006)
  NAD biosynthesis, aspartate => quinolinate => NAD (M00115)
  Ubiquinone biosynthesis, prokaryotes, chorismate (+ polyprenyl-PP) => ubiquinol (M00117)
  Glutathione biosynthesis, glutamate => glutathione (M00118)
  Pantothenate biosynthesis, valine/L-aspartate => pantothenate (M00119)
  Pentose phosphate pathway, non-oxidative phase, fructose-6P => ribose-5P (M00007)
  Entner-Doudoroff pathway, glucose-6P => glyceraldehyde-3P + pyruvate (M00008)
  Citrate cycle (TCA cycle, Krebs cycle) (M00009)
  Proline biosynthesis, glutamate => proline (M00015)
  Lysine biosynthesis, succinyl-DAP pathway, aspartate => lysine (M00016)
  Threonine biosynthesis, aspartate => homoserine => threonine (M00018)
  Coenzyme A biosynthesis, pantothenate => CoA (M00120)
  Heme biosynthesis, plants and bacteria, glutamate => heme (M00121)
  Cobalamin biosynthesis, cobyrinate a,c-diamide => cobalamin (M00122)
  Biotin biosynthesis, pimeloyl-ACP/CoA => biotin (M00123)
  Assimilatory sulfate reduction, sulfate => H2S (M00176)
  Homoprotocatechuate degradation, homoprotocatechuate => 2-oxohept-3-enedioate (M00533)
  Trans-cinnamate degradation, trans-cinnamate => acetyl-CoA (M00545)
  Cytochrome bc1 complex respiratory unit (M00151)
  Cytochrome c oxidase, prokaryotes (M00155)
  UDP-Glc biosynthesis, Glc => UDP-Glc (M00549)
  Galactonate degradation, De Ley-Doudoroff pathway, galactonate => glycerate-3P (M00552)
  Betaine biosynthesis, choline => betaine (M00555)
  Glycine cleavage system (M00621)
  Cytochrome o ubiquinol oxidase (M00417)
  Dissimilatory nitrate reduction, nitrate => ammonia (M00530)
  Benzoate degradation, benzoate => catechol / methylbenzoate => methylcatechol (M00551)
  Nicotinate degradation, nicotinate => fumarate (M00622)
  Trehalose biosynthesis, D-glucose-1P => trehalose (M00565)
  Catechol ortho-cleavage, catechol => 3-oxoadipate (M00568)
  Isoleucine biosynthesis, threonine => 2-oxobutanoate => isoleucine (M00570)
  F-type ATPase, prokaryotes and chloroplasts (M00157)
  Phosphate acetyltransferase-acetate kinase pathway, acetyl-CoA => acetate (M00579)
  Leucine biosynthesis, 2-oxoisovalerate => 2-oxoisocaproate (M00432)
  Fatty acid biosynthesis, initiation (M00082)
  Fatty acid biosynthesis, elongation (M00083)
  CAM (Crassulacean acid metabolism), dark (M00168)
  Pyruvate oxidation, pyruvate => acetyl-CoA (M00307)
  beta-Oxidation (M00087)
  Phosphatidylethanolamine (PE) biosynthesis, PA => PS => PE (M00093)
  Arginine biosynthesis, ornithine => arginine (M00844)
  dTDP-L-Rha biosynthesis, Glc-1P => dTDP-L-Rha (M00793)
  Glycogen biosynthesis, glucose-1P => glycogen/starch (M00854)
  Arginine succinyltransferase pathway, arginine => glutamate (M00879)
  Lipoic acid biosynthesis, plants and bacteria, octanoyl-ACP => dihydrolipoyl-E2/H (M00881)
  Pyrimidine deoxyribonucleotide biosynthesis, UDP => dTTP (M00938)
  Betaine degradation, bacteria, betaine => pyruvate (M00975)
  Hydroxyproline degradation, trans-4-hydroxy-L-proline => 2-oxoglutarate (M00948)
  Proline degradation, proline => glutamate (M00970)
  Guanine ribonucleotide degradation, GMP => Urate (M00959)
  UDP-GlcNAc biosynthesis, prokaryotes, Fru-6P => UDP-GlcNAc (M00909)
  Adenine ribonucleotide degradation, AMP => Urate (M00958)
  Ubiquinone biosynthesis, O2-independent, prokaryotes, chorismate (+ polyprenyl-PP) => ubiquinol (M00989)
  UDP-MurNAc biosynthesis, Fru-6P => UDP-MurNAc (M00995)
  GDP-L-Fuc biosynthesis, GDP-Man => GDP-L-Fuc (M01016)
  PreQ1 biosynthesis, GTP => 7-Aminomethyl-7-deazaguanine (M00988)
  UDP-MurNAc biosynthesis, anhMurNAc => UDP-MurNAc (M00996)
  UDP-Galf biosynthesis, UDP-Glc => UDP-Galf (M01004)
  Methylcitrate cycle (M00982)
  GDP-Man biosynthesis, Fru-6P => GDP-Man (M01000)
  GDP-6-deoxy-Tal biosynthesis, GDP-Man => GDP-6-deoxy-Tal (M01019)
